Naphthalene degradation in Escherichia coli EC4196
Subsystem of AGORA2 Escherichia coli EC4196, a genome-scale metabolic model of Escherichia coli EC4196, version 2.01. It holds 5 reactions and 3 genes.

reaction | equation | compartment | EC | gene rule | PMID
salicylate,NADH:oxygen oxidoreductase | 4-Hydroxymethylsalicylate + 2 H+ + NADH + O2 → 4-Hydroxymethylcatechol + CO2 + H2O + NAD+ | cytosol | 1.14.13.1 | WP_000170147.1 | -
salicylate,NADH:oxygen oxidoreductase | 2 H+ + m-Cresotic acid + NADH + O2 → 4-Methylcatechol + CO2 + H2O + NAD+ | cytosol | 1.14.13.1 | WP_000170147.1 | -
Spore photoproduct lyase (EC 4.1.99.-) | 2-Methylnaphthalene + Fumarate → Naphthyl-2-methyl-succinic acid | cytosol | 4.1.99.- | WP_001076997.1 | -
Acetyl-CoA:acetoacetyl-CoA transferase, alpha subunit (EC 2.8.3.8) | Naphthyl-2-methyl-succinic acid + Succinyl-CoA ⇌ Naphthyl-2-methyl-succinyl-CoA + Succinate | cytosol | 2.8.3.- | ECEC4196_RS15295 and ECEC4196_RS15295 | -
salicylate,NADH:oxygen oxidoreductase | 3-Methylsalicylate + 2 H+ + NADH + O2 → 3-Methylcatechol + CO2 + H2O + NAD+ | cytosol | 1.14.13.1 | WP_000170147.1 | -

Genes: WP_000170147.1, WP_001076997.1, ECEC4196_RS15295